Microbial metabolism in diverse environments - Thermus oshimai (part 1 of 2)
KEGG pathway tos01120
Organism: Thermus oshimai (Prokaryotes > Bacteria > Deinococcota > Thermus)
Genes are placed on KEGG's reference pathway by orthology. The organism may not use every step.
Class: Pathway map

[Reductive pentose phosphate cycle (Calvin cycle) (module M00165, complete in this genome)]
(1) CO2 + D-Ribulose 1,5-bisphosphate <=> 3-Phospho-D-glycerate. D-Ribulose 1,5-bisphosphate + CO2 + H2O <=> 2 3-Phospho-D-glycerate (R00024, EC 4.1.1.39). Catalysed by ribulose-bisphosphate carboxylase large chain: Theos_1735; ribulose-bisphosphate carboxylase small chain: Theos_1734.
(2) 3-Phospho-D-glycerate <=> 3-Phospho-D-glyceroyl phosphate. ATP + 3-Phospho-D-glycerate <=> ADP + 3-Phospho-D-glyceroyl phosphate (R01512, EC 2.7.2.3). Catalysed by phosphoglycerate kinase: Theos_0920.
(3) 3-Phospho-D-glyceroyl phosphate <=> D-Glyceraldehyde 3-phosphate. D-Glyceraldehyde 3-phosphate + Orthophosphate + NAD+ <=> 3-Phospho-D-glyceroyl phosphate + NADH + H+ (R01061, EC 1.2.1.12). Catalysed by glyceraldehyde 3-phosphate dehydrogenase (phosphorylating): Theos_0919.
(4) D-Glyceraldehyde 3-phosphate <=> Glycerone phosphate (R01015, EC 5.3.1.1). Catalysed by triosephosphate isomerase (TIM): Theos_0953.
(5) D-Glyceraldehyde 3-phosphate + Glycerone phosphate <=> D-Fructose 1,6-bisphosphate. D-Fructose 1,6-bisphosphate <=> Glycerone phosphate + D-Glyceraldehyde 3-phosphate (R01068, EC 4.1.2.13). Catalysed by fructose 1,6-bisphosphate aldolase/phosphatase: Theos_1016; fructose-bisphosphate aldolase, class II: Theos_0264, Theos_1730, Theos_1743.
(6) D-Fructose 1,6-bisphosphate <=> D-Fructose 6-phosphate. D-Fructose 1,6-bisphosphate + H2O <=> D-Fructose 6-phosphate + Orthophosphate (R00762, EC 3.1.3.11). Catalysed by fructose 1,6-bisphosphate aldolase/phosphatase: Theos_1016; fructose-1,6-bisphosphatase II: Theos_1644, Theos_1736.
(7) D-Fructose 6-phosphate + D-Glyceraldehyde 3-phosphate <=> D-Erythrose 4-phosphate + D-Xylulose 5-phosphate (R01067, EC 2.2.1.1). Catalysed by transketolase: Theos_1745.
(8) D-Erythrose 4-phosphate + Glycerone phosphate <=> Sedoheptulose 1,7-bisphosphate. Sedoheptulose 1,7-bisphosphate <=> Glycerone phosphate + D-Erythrose 4-phosphate (R01829, EC 4.1.2.13). Catalysed by fructose-bisphosphate aldolase, class II: Theos_0264, Theos_1730, Theos_1743.
(9) From the product of step 7: D-Erythrose 4-phosphate + D-Fructose 6-phosphate <=> Sedoheptulose 7-phosphate + D-Glyceraldehyde 3-phosphate. Sedoheptulose 7-phosphate + D-Glyceraldehyde 3-phosphate <=> D-Erythrose 4-phosphate + D-Fructose 6-phosphate (R08575, EC 2.2.1.2). Catalysed by transaldolase: Theos_1465.
(10) From the product of step 8: Sedoheptulose 1,7-bisphosphate <=> Sedoheptulose 7-phosphate. Reaction R01845. No gene is listed for this step.
(11) Sedoheptulose 7-phosphate + D-Glyceraldehyde 3-phosphate <=> D-Ribose 5-phosphate + D-Xylulose 5-phosphate (R01641, EC 2.2.1.1). Catalysed by transketolase: Theos_1745.
(12) D-Ribose 5-phosphate <=> D-Ribulose 5-phosphate (R01056, EC 5.3.1.6). Catalysed by ribose 5-phosphate isomerase A: Theos_0857.
(13) From the product of step 11: D-Xylulose 5-phosphate <=> D-Ribulose 5-phosphate. D-Ribulose 5-phosphate <=> D-Xylulose 5-phosphate (R01529, EC 5.1.3.1). Catalysed by ribulose-phosphate 3-epimerase: Theos_1731.
(14) D-Ribulose 5-phosphate <=> D-Ribulose 1,5-bisphosphate. ATP + D-Ribulose 5-phosphate <=> ADP + D-Ribulose 1,5-bisphosphate (R01523, EC 2.7.1.19). Catalysed by phosphoribulokinase: Theos_1732.

[Dissimilatory nitrate reduction, nitrate => ammonia (module M00530, complete in this genome)]
(1) Nitrate <=> Nitrite. Nitrite + Acceptor + H2O <=> Nitrate + Reduced acceptor (R00798, EC 1.7.99.-). Catalysed by nitrate reductase / nitrite oxidoreductase, alpha subunit: Theos_1041; nitrate reductase / nitrite oxidoreductase, beta subunit: Theos_1040; nitrate reductase gamma subunit: Theos_1038. Alternatively: Nitrate + Hydroquinone <=> Nitrite + Quinone + H2O (R09497, EC 1.7.5.1). Catalysed by nitrate reductase / nitrite oxidoreductase, alpha subunit: Theos_1041; nitrate reductase / nitrite oxidoreductase, beta subunit: Theos_1040; nitrate reductase gamma subunit: Theos_1038.
(2) Nitrite <=> Ammonia. Ammonia + 2 H2O + 6 Ferricytochrome c <=> Nitrite + 6 Ferrocytochrome c + 6 H+ (R05712, EC 1.7.2.2). Catalysed by nitrite reductase (cytochrome c-552): Theos_0161; cytochrome c nitrite reductase small subunit: Theos_0162.

[CAM (Crassulacean acid metabolism), dark (module M00168, complete in this genome)]
(1) Phosphoenolpyruvate + CO2 <=> Oxaloacetate. Orthophosphate + Oxaloacetate <=> H2O + Phosphoenolpyruvate + CO2 (R00345, EC 4.1.1.31). Catalysed by phosphoenolpyruvate carboxylase: Theos_0883.
(2) Oxaloacetate <=> (S)-Malate. (S)-Malate + NAD+ <=> Oxaloacetate + NADH + H+ (R00342, EC 1.1.1.37). Catalysed by malate dehydrogenase: Theos_0764.

[Reductive citrate cycle (Arnon-Buchanan cycle) (module M00173, partly present)]
(1) Acetyl-CoA <=> Pyruvate. 2 Reduced ferredoxin + Acetyl-CoA + CO2 + 2 H+ <=> 2 Oxidized ferredoxin + Pyruvate + CoA (R01196, EC 1.2.7.1, 1.2.7.11). Catalysed by 2-oxoglutarate/2-oxoacid ferredoxin oxidoreductase subunit alpha: Theos_0011; 2-oxoglutarate/2-oxoacid ferredoxin oxidoreductase subunit beta: Theos_0010; pyruvate-ferredoxin/flavodoxin oxidoreductase: Theos_1518. Alternatively: Pyruvate + CoA + Oxidized flavodoxin <=> Acetyl-CoA + CO2 + Reduced flavodoxin (R10866, EC 1.2.8.1). Catalysed by pyruvate-ferredoxin/flavodoxin oxidoreductase: Theos_1518.
(2) Pyruvate <=> Phosphoenolpyruvate. ATP + Pyruvate + H2O <=> AMP + Phosphoenolpyruvate + Orthophosphate (R00199, EC 2.7.9.2). Catalysed by pyruvate, water dikinase: Theos_0371. Alternatively: ATP + Pyruvate + Orthophosphate <=> AMP + Phosphoenolpyruvate + Diphosphate (R00206, EC 2.7.9.1). Catalysed by pyruvate, orthophosphate dikinase: Theos_0160.
(3) Phosphoenolpyruvate <=> Oxaloacetate. Reaction R00345 (Theos_0883), as in step 1 of module M00168.
(4) Oxaloacetate <=> (S)-Malate. Reaction R00342 (Theos_0764), as in step 2 of module M00168.
(5) (S)-Malate <=> Fumarate. (S)-Malate <=> Fumarate + H2O (R01082, EC 4.2.1.2). Catalysed by fumarate hydratase, class II: Theos_0784.
(6) Fumarate <=> Succinate. Quinone + Succinate <=> Hydroquinone + Fumarate (R02164, EC 1.3.5.1). Catalysed by succinate dehydrogenase flavoprotein subunit: Theos_1659; succinate dehydrogenase iron-sulfur subunit: Theos_1658; succinate dehydrogenase cytochrome b subunit: Theos_1661; succinate dehydrogenase membrane anchor subunit: Theos_1660.
(7) Succinate <=> Succinyl-CoA. ATP + Succinate + CoA <=> ADP + Orthophosphate + Succinyl-CoA (R00405, EC 6.2.1.5). Catalysed by succinyl-CoA synthetase alpha subunit: Theos_0765; succinyl-CoA synthetase beta subunit: Theos_0766.
(8) Succinyl-CoA <=> 2-Oxoglutarate. 2 Reduced ferredoxin + Succinyl-CoA + CO2 + 2 H+ <=> 2 Oxidized ferredoxin + 2-Oxoglutarate + CoA (R01197, EC 1.2.7.11, 1.2.7.3). Catalysed by 2-oxoglutarate/2-oxoacid ferredoxin oxidoreductase subunit alpha: Theos_0011; 2-oxoglutarate/2-oxoacid ferredoxin oxidoreductase subunit beta: Theos_0010.
(9) 2-Oxoglutarate <=> Isocitrate. Isocitrate + NADP+ <=> 2-Oxoglutarate + CO2 + NADPH + H+ (R00267, EC 1.1.1.42). Catalysed by isocitrate dehydrogenase: Theos_1703.
(10) Isocitrate <=> cis-Aconitate. Isocitrate <=> cis-Aconitate + H2O (R01900, EC 4.2.1.3). Catalysed by aconitate hydratase A / 2-methylisocitrate dehydratase: Theos_1424.
(11) cis-Aconitate <=> Citrate. Citrate <=> cis-Aconitate + H2O (R01325, EC 4.2.1.3). Catalysed by aconitate hydratase A / 2-methylisocitrate dehydratase: Theos_1424.
(12) Citrate <=> (3S)-Citryl-CoA. Reaction R01322. No gene is listed for this step.
(13) (3S)-Citryl-CoA <=> Oxaloacetate + Acetyl-CoA. Reaction R00354. No gene is listed for this step.

[Phenylacetate degradation, phenylaxetate => acetyl-CoA/succinyl-CoA (module M00878, partly present)]
(1) Phenylacetic acid <=> Phenylacetyl-CoA. ATP + Phenylacetic acid + CoA <=> AMP + Diphosphate + Phenylacetyl-CoA (R02539, EC 6.2.1.30). Catalysed by phenylacetate-CoA ligase: Theos_0980, Theos_2457.
(2) Phenylacetyl-CoA <=> 2-(1,2-Epoxy-1,2-dihydrophenyl)acetyl-CoA. Phenylacetyl-CoA + Oxygen + NADPH + H+ <=> 2-(1,2-Epoxy-1,2-dihydrophenyl)acetyl-CoA + H2O + NADP+ (R09838, EC 1.14.13.149). Catalysed by ring-1,2-phenylacetyl-CoA epoxidase subunit PaaA: Theos_0990; ring-1,2-phenylacetyl-CoA epoxidase subunit PaaB: Theos_0991; ring-1,2-phenylacetyl-CoA epoxidase subunit PaaC: Theos_0992; ring-1,2-phenylacetyl-CoA epoxidase subunit PaaD: Theos_0993.
(3) 2-(1,2-Epoxy-1,2-dihydrophenyl)acetyl-CoA <=> 2-Oxepin-2(3H)-ylideneacetyl-CoA (R09837, EC 5.3.3.18). Catalysed by 2-(1,2-epoxy-1,2-dihydrophenyl)acetyl-CoA isomerase: Theos_0134.
(4) 2-Oxepin-2(3H)-ylideneacetyl-CoA <=> 3-Oxo-5,6-dehydrosuberyl-CoA semialdehyde. 2-Oxepin-2(3H)-ylideneacetyl-CoA + H2O <=> 3-Oxo-5,6-dehydrosuberyl-CoA semialdehyde (R09836, EC 3.3.2.12). Catalysed by oxepin-CoA hydrolase / 3-oxo-5,6-dehydrosuberyl-CoA semialdehyde dehydrogenase: Theos_0994.
(5) 3-Oxo-5,6-dehydrosuberyl-CoA semialdehyde <=> 3-Oxo-5,6-dehydrosuberyl-CoA. 3-Oxo-5,6-dehydrosuberyl-CoA semialdehyde + NADP+ + H2O <=> 3-Oxo-5,6-dehydrosuberyl-CoA + NADPH + H+ (R09820, EC 1.2.1.91). Catalysed by oxepin-CoA hydrolase / 3-oxo-5,6-dehydrosuberyl-CoA semialdehyde dehydrogenase: Theos_0994.
(6) 3-Oxo-5,6-dehydrosuberyl-CoA <=> 5-Carboxy-2-pentenoyl-CoA. 3-Oxo-5,6-dehydrosuberyl-CoA + CoA <=> 5-Carboxy-2-pentenoyl-CoA + Acetyl-CoA (R09839, EC 2.3.1.223). Catalysed by 2-(1,2-epoxy-1,2-dihydrophenyl)acetyl-CoA isomerase: Theos_0134.
(7) 5-Carboxy-2-pentenoyl-CoA <=> (3S)-3-Hydroxyadipyl-CoA. Reaction R06942. No gene is listed for this step.
(8) (3S)-3-Hydroxyadipyl-CoA <=> 3-Oxoadipyl-CoA. (3S)-3-Hydroxyadipyl-CoA + NAD+ <=> 3-Oxoadipyl-CoA + NADH + H+ (R06941, EC 1.1.1.157). Catalysed by 3-hydroxybutyryl-CoA dehydrogenase: Theos_1281.
(9) 3-Oxoadipyl-CoA <=> Succinyl-CoA. Succinyl-CoA + Acetyl-CoA <=> CoA + 3-Oxoadipyl-CoA (R00829, EC 2.3.1.16). Catalysed by acetyl-CoA acyltransferase: Theos_1175, Theos_1530.

[Formaldehyde assimilation, serine pathway (module M00346, partly present)]
(1) Glycine <=> L-Serine. 5,10-Methylenetetrahydrofolate + Glycine + H2O <=> Tetrahydrofolate + L-Serine (R00945, EC 2.1.2.1). Catalysed by glycine hydroxymethyltransferase: Theos_0332.
(2) L-Serine <=> Hydroxypyruvate. L-Serine + Glyoxylate <=> Hydroxypyruvate + Glycine (R00588, EC 2.6.1.45). Catalysed by alanine-glyoxylate transaminase / serine-glyoxylate transaminase / serine-pyruvate transaminase: Theos_2072.
(3) Hydroxypyruvate <=> D-Glycerate. D-Glycerate + NAD+ <=> Hydroxypyruvate + NADH + H+ (R01388, EC 1.1.1.26). Catalysed by glyoxylate reductase: Theos_0558.
(4) D-Glycerate <=> 2-Phospho-D-glycerate. D-Glycerate + ATP <=> 2-Phospho-D-glycerate + ADP (R08572, EC 2.7.1.165). Catalysed by glycerate 2-kinase: Theos_1806.
(5) 2-Phospho-D-glycerate <=> Phosphoenolpyruvate. 2-Phospho-D-glycerate <=> Phosphoenolpyruvate + H2O (R00658, EC 4.2.1.11). Catalysed by enolase 1/2/3: Theos_0003.
(6) Phosphoenolpyruvate <=> Oxaloacetate. Reaction R00345 (Theos_0883), as in step 1 of module M00168.
(7) Oxaloacetate <=> (S)-Malate. Reaction R00342 (Theos_0764), as in step 2 of module M00168.
(8) (S)-Malate <=> L-Malyl-CoA. Reaction R01256. No gene is listed for this step.
(9) L-Malyl-CoA <=> Glyoxylate. Reaction R00473. No gene is listed for this step.
(10) Glyoxylate <=> Glycine. Reaction R00588 (Theos_2072), as in step 2 of module M00346.

[Pentose phosphate pathway (Pentose phosphate cycle) (module M00004, partly present)]
(1) beta-D-Glucose 6-phosphate <=> D-Glucono-1,5-lactone 6-phosphate. Reaction R02736 or R10907. No gene is listed for this step.
(2) D-Glucono-1,5-lactone 6-phosphate <=> 6-Phospho-D-gluconate. Reaction R02035. No gene is listed for this step.
(3) 6-Phospho-D-gluconate <=> D-Ribulose 5-phosphate. Reaction R01528 or R10221. No gene is listed for this step.
(4) D-Ribulose 5-phosphate <=> D-Xylulose 5-phosphate. Reaction R01529 (Theos_1731), as in step 13 of module M00165.
(5) From the product of step 3: D-Ribulose 5-phosphate <=> D-Ribose 5-phosphate. Reaction R01056 (Theos_0857), as in step 12 of module M00165.
(6) D-Ribose 5-phosphate + D-Xylulose 5-phosphate <=> Sedoheptulose 7-phosphate + D-Glyceraldehyde 3-phosphate. Reaction R01641 (Theos_1745), as in step 11 of module M00165.
(7) Sedoheptulose 7-phosphate + D-Glyceraldehyde 3-phosphate <=> D-Erythrose 4-phosphate + D-Fructose 6-phosphate. Reaction R08575 (Theos_1465), as in step 9 of module M00165.
(8) D-Erythrose 4-phosphate + D-Xylulose 5-phosphate <=> D-Fructose 6-phosphate + D-Glyceraldehyde 3-phosphate. Reaction R01067 (Theos_1745), as in step 7 of module M00165.
(9) D-Fructose 6-phosphate <=> alpha-D-Glucose 6-phosphate. alpha-D-Glucose 6-phosphate <=> D-Fructose 6-phosphate (R13199, EC 5.3.1.9). Catalysed by glucose-6-phosphate isomerase: Theos_0032.
(10) alpha-D-Glucose 6-phosphate <=> beta-D-Glucose 6-phosphate (R02739, EC 5.3.1.9). Catalysed by glucose-6-phosphate isomerase: Theos_0032.

[Denitrification, nitrate => nitrogen (module M00529, partly present)]
(1) Nitrate <=> Nitrite. Reaction R00798 (Theos_1041, Theos_1040, Theos_1038), as in step 1 of module M00530.
(2) Nitrite <=> Nitric oxide. Nitric oxide + H2O + Ferricytochrome c <=> Nitrite + Ferrocytochrome c + H+ (R00783, EC 1.7.2.1). Catalysed by nitrite reductase (NO-forming): Theos_1053; nitrite reductase (NO-forming) / hydroxylamine reductase: Theos_1052. Alternatively: Nitric oxide + H2O + Oxidized azurin <=> Nitrite + Reduced azurin + H+ (R00785, EC 1.7.2.1). Catalysed by nitrite reductase (NO-forming): Theos_1053; nitrite reductase (NO-forming) / hydroxylamine reductase: Theos_1052.
(3) Nitric oxide <=> Nitrous oxide. 2 Nitric oxide + 2 Ferrocytochrome c + 2 H+ <=> Nitrous oxide + 2 Ferricytochrome c + H2O (R00294, EC 1.7.2.5). Catalysed by nitric oxide reductase subunit C: Theos_1057; nitric oxide reductase subunit B: Theos_1056.
(4) Nitrous oxide <=> Nitrogen. Reaction R02804. No gene is listed for this step.

[Semi-phosphorylative Entner-Doudoroff pathway, gluconate => glycerate-3P (module M00308, partly present)]
(1) D-Gluconic acid <=> 2-Dehydro-3-deoxy-D-gluconate. Reaction R01538. No gene is listed for this step.
(2) 2-Dehydro-3-deoxy-D-gluconate <=> 2-Dehydro-3-deoxy-6-phospho-D-gluconate. ATP + 2-Dehydro-3-deoxy-D-gluconate <=> ADP + 2-Dehydro-3-deoxy-6-phospho-D-gluconate (R01541, EC 2.7.1.45). Catalysed by 2-dehydro-3-deoxygluconokinase: Theos_2403.
(3) 2-Dehydro-3-deoxy-6-phospho-D-gluconate <=> D-Glyceraldehyde 3-phosphate + Pyruvate (R05605, EC 4.1.2.14). Catalysed by 2-dehydro-3-deoxyphosphogluconate aldolase / (4S)-4-hydroxy-2-oxoglutarate aldolase: Theos_2399.
(4) D-Glyceraldehyde 3-phosphate <=> 3-Phospho-D-glyceroyl phosphate. Reaction R01061 (Theos_0919), as in step 3 of module M00165.
(5) 3-Phospho-D-glyceroyl phosphate <=> 3-Phospho-D-glycerate. Reaction R01512 (Theos_0920), as in step 2 of module M00165.

[Homoprotocatechuate degradation, homoprotocatechuate => 2-oxohept-3-enedioate (module M00533, partly present)]
(1) 3,4-Dihydroxyphenylacetate <=> 2-Hydroxy-5-carboxymethylmuconate semialdehyde. Reaction R03303. No gene is listed for this step.
(2) 2-Hydroxy-5-carboxymethylmuconate semialdehyde <=> 5-Carboxymethyl-2-hydroxymuconate. 2-Hydroxy-5-carboxymethylmuconate semialdehyde + NAD+ + H2O <=> 5-Carboxymethyl-2-hydroxymuconate + NADH + H+ (R04418, EC 1.2.1.60). Catalysed by 5-carboxymethyl-2-hydroxymuconic-semialdehyde dehydrogenase: Theos_0971.
(3) 5-Carboxymethyl-2-hydroxymuconate <=> 5-Carboxy-2-oxohept-3-enedioate. Reaction R04379. No gene is listed for this step.
(4) 5-Carboxy-2-oxohept-3-enedioate <=> 2-Hydroxyhepta-2,4-dienedioate. 5-Carboxy-2-oxohept-3-enedioate <=> 2-Hydroxyhepta-2,4-dienedioate + CO2 (R04380, EC 4.1.1.68). Catalysed by 5-oxopent-3-ene-1,2,5-tricarboxylate decarboxylase / 2-hydroxyhepta-2,4-diene-1,7-dioate isomerase: Theos_0970.
(5) 2-Hydroxyhepta-2,4-dienedioate <=> 2-Oxohept-3-enedioate. 2-Oxohept-3-enedioate <=> 2-Hydroxyhepta-2,4-dienedioate (R04134, EC 5.3.3.-). Catalysed by 5-oxopent-3-ene-1,2,5-tricarboxylate decarboxylase / 2-hydroxyhepta-2,4-diene-1,7-dioate isomerase: Theos_0970.

[Further reactions]
- Acetyl-CoA <=> Malonyl-CoA. ATP + Acetyl-CoA + HCO3- <=> ADP + Orthophosphate + Malonyl-CoA (R00742, EC 6.4.1.2). Catalysed by acetyl-CoA carboxylase, biotin carboxylase subunit: Theos_1487; acetyl-CoA carboxylase carboxyl transferase subunit alpha: Theos_0270; acetyl-CoA carboxylase carboxyl transferase subunit beta: Theos_0269; acetyl-CoA carboxylase biotin carboxyl carrier protein: Theos_1488.
- (S)-Methylmalonyl-CoA <=> (R)-Methylmalonyl-CoA. (R)-Methylmalonyl-CoA <=> (S)-Methylmalonyl-CoA (R02765, EC 5.1.99.1). Catalysed by methylmalonyl-CoA/ethylmalonyl-CoA epimerase: Theos_1583.
- (R)-Methylmalonyl-CoA <=> Succinyl-CoA (R00833, EC 5.4.99.2). Catalysed by methylmalonyl-CoA mutase, N-terminal domain: Theos_1158, Theos_1266; methylmalonyl-CoA mutase, C-terminal domain: Theos_1159.
- (S)-3-Hydroxybutanoyl-CoA <=> Acetoacetyl-CoA. (S)-3-Hydroxybutanoyl-CoA + NAD+ <=> Acetoacetyl-CoA + NADH + H+ (R01975, EC 1.1.1.35). Catalysed by 3-hydroxyacyl-CoA dehydrogenase: Theos_1531.
- Acetoacetyl-CoA <=> Acetyl-CoA. 2 Acetyl-CoA <=> CoA + Acetoacetyl-CoA (R00238, EC 2.3.1.16, 2.3.1.9). Catalysed by acetyl-CoA C-acetyltransferase: Theos_0785; acetyl-CoA acyltransferase: Theos_1175, Theos_1530.
- 2-Hydroxymuconate semialdehyde <=> 2-Hydroxymuconate. 2-Hydroxymuconate semialdehyde + NAD+ + H2O <=> 2-Hydroxymuconate + NADH + H+ (R02762, EC 1.2.1.85). Catalysed by aminomuconate-semialdehyde/2-hydroxymuconate-6-semialdehyde dehydrogenase: Theos_2470.
- 2-Hydroxymuconate <=> gamma-Oxalocrotonate (R03966, EC 5.3.2.6). Catalysed by 4-oxalocrotonate tautomerase: Theos_2472.
- 2-Hydroxy-2,4-pentadienoate <=> 4-Hydroxy-2-oxopentanoate. 2-Hydroxy-2,4-pentadienoate + H2O <=> 4-Hydroxy-2-oxopentanoate (R02601, EC 4.2.1.80). Catalysed by 2-keto-4-pentenoate hydratase: Theos_2469.
- 4-Hydroxy-2-oxopentanoate <=> Pyruvate + Acetaldehyde. Acetaldehyde + Pyruvate <=> 4-Hydroxy-2-oxopentanoate (R00750, EC 4.1.3.39). Catalysed by 4-hydroxy 2-oxovalerate aldolase: Theos_2473.
- Acetaldehyde <=> Acetyl-CoA. Acetaldehyde + CoA + NAD+ <=> Acetyl-CoA + NADH + H+ (R00228, EC 1.2.1.10). Catalysed by acetaldehyde dehydrogenase: Theos_2474.
- 2-Hydroxy-5-methyl-cis,cis-muconic semialdehyde <=> 2-Hydroxy-5-methyl-cis,cis-muconate. 2-Hydroxy-5-methyl-cis,cis-muconic semialdehyde + NAD+ + H2O <=> 2-Hydroxy-5-methyl-cis,cis-muconate + NADH + H+ (R05353, EC 1.2.1.85). Catalysed by aminomuconate-semialdehyde/2-hydroxymuconate-6-semialdehyde dehydrogenase: Theos_2470.
- 2-Hydroxy-5-methyl-cis,cis-muconate <=> 2-Oxo-5-methyl-cis-muconate (R05389, EC 5.3.2.6). Catalysed by 4-oxalocrotonate tautomerase: Theos_2472.
- 2-Oxoglutarate + Acetyl-CoA <=> (R)-2-Hydroxybutane-1,2,4-tricarboxylate. Acetyl-CoA + H2O + 2-Oxoglutarate <=> (R)-2-Hydroxybutane-1,2,4-tricarboxylate + CoA (R00271, EC 2.3.3.14). Catalysed by homocitrate synthase: Theos_1940.
- (R)-2-Hydroxybutane-1,2,4-tricarboxylate <=> (Z)-But-1-ene-1,2,4-tricarboxylate. (R)-2-Hydroxybutane-1,2,4-tricarboxylate <=> (Z)-But-1-ene-1,2,4-tricarboxylate + H2O (R03444, EC 4.2.1.114). Catalysed by methanogen homoaconitase large subunit: Theos_1937; methanogen homoaconitase small subunit: Theos_1936.
- (Z)-But-1-ene-1,2,4-tricarboxylate <=> Homoisocitrate. Homoisocitrate <=> (Z)-But-1-ene-1,2,4-tricarboxylate + H2O (R04371, EC 4.2.1.114). Catalysed by methanogen homoaconitase large subunit: Theos_1937; methanogen homoaconitase small subunit: Theos_1936.
- (R)-2-Hydroxybutane-1,2,4-tricarboxylate <=> Homoisocitrate (R09720, EC 4.2.1.114). Catalysed by methanogen homoaconitase large subunit: Theos_1937; methanogen homoaconitase small subunit: Theos_1936.
- Homoisocitrate <=> 2-Oxoadipate. Homoisocitrate + NAD+ <=> 2-Oxoadipate + CO2 + NADH + H+ (R01934, EC 1.1.1.87). Catalysed by homoisocitrate dehydrogenase: Theos_0440.
- (R)-(Homo)2-citrate <=> cis-(Homo)2-aconitate. (R)-(Homo)2-citrate <=> cis-(Homo)2-aconitate + H2O (R10392, EC 4.2.1.114). Catalysed by methanogen homoaconitase large subunit: Theos_1937; methanogen homoaconitase small subunit: Theos_1936.
- cis-(Homo)2-aconitate <=> (-)-threo-Iso(homo)2-citrate. cis-(Homo)2-aconitate + H2O <=> (-)-threo-Iso(homo)2-citrate (R10393, EC 4.2.1.114). Catalysed by methanogen homoaconitase large subunit: Theos_1937; methanogen homoaconitase small subunit: Theos_1936.
- (R)-(Homo)2-citrate <=> (-)-threo-Iso(homo)2-citrate (R10391, EC 4.2.1.114). Catalysed by methanogen homoaconitase large subunit: Theos_1937; methanogen homoaconitase small subunit: Theos_1936.
- (R)-(Homo)3-citrate <=> cis-(Homo)3-aconitate. (R)-(Homo)3-citrate <=> cis-(Homo)3-aconitate + H2O (R10395, EC 4.2.1.114). Catalysed by methanogen homoaconitase large subunit: Theos_1937; methanogen homoaconitase small subunit: Theos_1936.
- cis-(Homo)3-aconitate <=> (-)-threo-Iso(homo)3-citrate. cis-(Homo)3-aconitate + H2O <=> (-)-threo-Iso(homo)3-citrate (R10396, EC 4.2.1.114). Catalysed by methanogen homoaconitase large subunit: Theos_1937; methanogen homoaconitase small subunit: Theos_1936.
- (R)-(Homo)3-citrate <=> (-)-threo-Iso(homo)3-citrate (R10394, EC 4.2.1.114). Catalysed by methanogen homoaconitase large subunit: Theos_1937; methanogen homoaconitase small subunit: Theos_1936.
- (2S)-Ethylmalonyl-CoA <=> (2R)-Ethylmalonyl-CoA (R09979, EC 5.1.99.1). Catalysed by methylmalonyl-CoA/ethylmalonyl-CoA epimerase: Theos_1583.
- Oxaloacetate + Acetyl-CoA <=> Citrate. Citrate + CoA <=> Acetyl-CoA + H2O + Oxaloacetate (R00351, EC 2.3.3.5). Catalysed by 2-methylcitrate synthase: Theos_0502.
- Isocitrate <=> Oxalosuccinate. Isocitrate + NADP+ <=> Oxalosuccinate + NADPH + H+ (R01899, EC 1.1.1.42). Catalysed by isocitrate dehydrogenase: Theos_1703.
- Oxalosuccinate <=> 2-Oxoglutarate. Oxalosuccinate <=> 2-Oxoglutarate + CO2 (R00268, EC 1.1.1.42). Catalysed by isocitrate dehydrogenase: Theos_1703.
- 2-Oxoglutarate <=> L-Glutamate. L-Glutamate + NADP+ + H2O <=> 2-Oxoglutarate + Ammonia + NADPH + H+ (R00248, EC 1.4.1.13, 1.4.1.3). Catalysed by glutamate dehydrogenase (NAD(P)+): Theos_0626, Theos_0627; glutamate synthase (NADPH) large chain: Theos_1674.
